One subsystem of Path2Models BMID000000140821, a genome-scale metabolic model of Alkaliphilus oremlandii (strain OhILAs): 1 reaction and 3 genes.
The model assigns no subsystems; reactions are grouped by the KEGG pathway of their KEGG reaction, so a group may be only a fragment of its pathway. Arrows are two-way because the pipeline did not curate directions.

1. R08034, EC 1.12.7.2, 1.12.99.6, 1.2.7.1, 1.2.7.4, 1.2.99.2, 2.1.1.245
   2,4-Diamino-6-nitrotoluene <=> 2,4-Diamino-6-hydroxylaminotoluene  (intracellular)
   Genes: Clos_0376 or Clos_0877 or Clos_0878

Genes: Clos_0376, Clos_0877, Clos_0878

Subsystem: Nitrotoluene degradation